Pathway: Microbial metabolism in diverse environments - Herbaspirillum seropedicae SmR1 (part 3 of 3)
KEGG pathway hse01120
Organism: Herbaspirillum seropedicae SmR1 (Prokaryotes > Bacteria > Betaproteobacteria > Herbaspirillum)
Derived from the reference map by orthology, which does not show that the pathway is active here.

## Further reactions
  3D-3,5/4-Trihydroxycyclohexane-1,2-dione <=> 5-Deoxy-D-glucuronate. 3D-3,5/4-Trihydroxycyclohexane-1,2-dione + H2O <=> 5-Deoxy-D-glucuronate (R08603, EC 3.7.1.22). Catalysed by 3D-(3,5/4)-trihydroxycyclohexane-1,2-dione acylhydrolase (decyclizing): iolD (Hsero_2428).
  5-Deoxy-D-glucuronate <=> 2-Deoxy-5-keto-D-gluconic acid (R08503, EC 5.3.1.30). Catalysed by 5-deoxy-glucuronate isomerase: iolB (Hsero_2430).
  2-Deoxy-5-keto-D-gluconic acid <=> 2-Deoxy-5-keto-D-gluconic acid 6-phosphate. 2-Deoxy-5-keto-D-gluconic acid + ATP <=> 2-Deoxy-5-keto-D-gluconic acid 6-phosphate + ADP (R05661, EC 2.7.1.92). Catalysed by 5-dehydro-2-deoxygluconokinase: iolC (Hsero_2427).
  Pyridoxamine <=> Pyridoxal. Pyridoxamine + H2O + Oxygen <=> Pyridoxal + Ammonia + Hydrogen peroxide (R01710, EC 1.4.3.5). Catalysed by pyridoxamine 5'-phosphate oxidase: pdxH (Hsero_0682).
  Pyridoxine <=> Pyridoxal. Pyridoxine + Oxygen <=> Pyridoxal + Hydrogen peroxide (R01711, EC 1.4.3.5). Catalysed by pyridoxamine 5'-phosphate oxidase: pdxH.
  L-Homoserine <=> O-Phospho-L-homoserine. ATP + L-Homoserine <=> ADP + O-Phospho-L-homoserine (R01771, EC 2.7.1.39). Catalysed by homoserine kinase type II: thrB (Hsero_0450).
  O-Phospho-L-homoserine <=> L-Threonine. O-Phospho-L-homoserine + H2O <=> L-Threonine + Orthophosphate (R01466, EC 4.2.3.1). Catalysed by threonine synthase: thrC (Hsero_2096).
  L-Homoserine <=> L-Aspartate 4-semialdehyde. L-Homoserine + NAD+ <=> L-Aspartate 4-semialdehyde + NADH + H+ (R01773, EC 1.1.1.3). Catalysed by homoserine dehydrogenase: thrA (Hsero_2094).
  L-Homoserine <=> L-Aspartate 4-semialdehyde. L-Homoserine + NADP+ <=> L-Aspartate 4-semialdehyde + NADPH + H+ (R01775, EC 1.1.1.3). Catalysed by homoserine dehydrogenase: thrA.
  L-Homoserine <=> O-Succinyl-L-homoserine. Succinyl-CoA + L-Homoserine <=> CoA + O-Succinyl-L-homoserine (R01777, EC 2.3.1.46). Catalysed by homoserine O-acetyltransferase/O-succinyltransferase: metX (Hsero_0091), metX (Hsero_1069).
  L-Rhamnose <=> L-Rhamnulose (R02437, EC 5.3.1.14). Catalysed by L-rhamnose isomerase / sugar isomerase: rhaI (Hsero_4450).
  2-Dehydro-3-deoxy-L-rhamnonate <=> 2,4-Diketo-3-deoxy-L-fuconate. 2-Dehydro-3-deoxy-L-rhamnonate + NAD+ <=> 2,4-Diketo-3-deoxy-L-fuconate + NADH + H+ (R11339, EC 1.1.1.401). Catalysed by 2-dehydro-3-deoxy-L-rhamnonate dehydrogenase (NAD+): fabG (Hsero_0584), fabG (Hsero_1263).
  epsilon-Caprolactone <=> 6-Hydroxyhexanoic acid. epsilon-Caprolactone + H2O <=> 6-Hydroxyhexanoic acid (R03751, EC 3.1.1.17). Catalysed by gluconolactonase: Hsero_4020, Hsero_4455.
  4-Hydroxyphenylacetate <=> 3,4-Dihydroxyphenylacetate. 4-Hydroxyphenylacetate + Oxygen + NADH + H+ <=> 3,4-Dihydroxyphenylacetate + NAD+ + H2O (R02698, EC 1.14.14.9). Catalysed by flavin reductase (NADH): Hsero_1338, Hsero_1480.
  N-Succinyl-LL-2,6-diaminoheptanedioate <=> LL-2,6-Diaminoheptanedioate. N-Succinyl-LL-2,6-diaminoheptanedioate + H2O <=> Succinate + LL-2,6-Diaminoheptanedioate (R02734, EC 3.5.1.18). Catalysed by succinyl-diaminopimelate desuccinylase: dapE (Hsero_2160), Hsero_4742.
  LL-2,6-Diaminoheptanedioate <=> meso-2,6-Diaminoheptanedioate (R02735, EC 5.1.1.7). Catalysed by diaminopimelate epimerase: dapF (Hsero_4293).
  meso-2,6-Diaminoheptanedioate <=> L-Lysine. meso-2,6-Diaminoheptanedioate <=> L-Lysine + CO2 (R00451, EC 4.1.1.20). Catalysed by diaminopimelate decarboxylase: lysA (Hsero_0191), lysA (Hsero_2728).
  Vanillate <=> 3,4-Dihydroxybenzoate. Vanillate + Oxygen + NADH + H+ <=> 3,4-Dihydroxybenzoate + NAD+ + H2O + Formaldehyde (R05274, EC 1.14.13.82). Catalysed by vanillate monooxygenase: vanA (Hsero_3992); vanillate monooxygenase ferredoxin subunit: vanB (Hsero_3991).
  L-Fuculose <=> L-Fuculose 1-phosphate. ATP + L-Fuculose <=> ADP + L-Fuculose 1-phosphate (R03241, EC 2.7.1.51). Catalysed by L-fuculokinase: fucK (Hsero_4442).
  2-Carboxy-2,5-dihydro-5-oxofuran-2-acetate <=> 3-Carboxy-cis,cis-muconate (R03307, EC 5.5.1.2). Catalysed by 3-carboxy-cis,cis-muconate cycloisomerase: pcaB (Hsero_3988).
  2-Carboxy-2,5-dihydro-5-oxofuran-2-acetate <=> 2-Oxo-2,3-dihydrofuran-5-acetate. 2-Carboxy-2,5-dihydro-5-oxofuran-2-acetate <=> 2-Oxo-2,3-dihydrofuran-5-acetate + CO2 (R03470, EC 4.1.1.44). Catalysed by 4-carboxymuconolactone decarboxylase: Hsero_2321, pcaC (Hsero_3519).
  3-Hydroxy-3-(4-methylpent-3-en-1-yl)glutaryl-CoA <=> 7-Methyl-3-oxo-6-octenoyl-CoA. 3-Hydroxy-3-(4-methylpent-3-en-1-yl)glutaryl-CoA <=> 7-Methyl-3-oxo-6-octenoyl-CoA + Acetate (R08090, EC 4.1.3.4). Catalysed by hydroxymethylglutaryl-CoA lyase: Hsero_4694.
  7-Methyl-3-oxo-6-octenoyl-CoA <=> 5-Methylhex-4-enoyl-CoA + Acetyl-CoA. 7-Methyl-3-oxo-6-octenoyl-CoA + CoA <=> 5-Methylhex-4-enoyl-CoA + Acetyl-CoA (R08091, EC 2.3.1.16). Catalysed by acetyl-CoA acyltransferase: phbA.
  (2E)-5-Methylhexa-2,4-dienoyl-CoA <=> 3-Hydroxy-5-methylhex-4-enoyl-CoA. (2E)-5-Methylhexa-2,4-dienoyl-CoA + H2O <=> 3-Hydroxy-5-methylhex-4-enoyl-CoA (R08093, EC 4.2.1.17). Catalysed by enoyl-CoA hydratase: paaF, Hsero_4136.
  5-Methyl-3-oxo-4-hexenoyl-CoA <=> 3-Methylcrotonyl-CoA. 5-Methyl-3-oxo-4-hexenoyl-CoA + CoA <=> 3-Methylcrotonyl-CoA + Acetyl-CoA (R08095, EC 2.3.1.16). Catalysed by acetyl-CoA acyltransferase: phbA.
  (S)-4-Hydroxymandelate <=> 4-Hydroxyphenylglyoxylate. (S)-4-Hydroxymandelate + Acceptor <=> 4-Hydroxyphenylglyoxylate + Reduced acceptor (R04160, EC 1.1.99.31). Catalysed by (S)-mandelate dehydrogenase: lldD (Hsero_0244).
  4-Hydroxyphenylglyoxylate <=> 4-Hydroxybenzaldehyde. 4-Hydroxyphenylglyoxylate <=> 4-Hydroxybenzaldehyde + CO2 (R02672, EC 4.1.1.7). Catalysed by benzoylformate decarboxylase: Hsero_1150.
  2-Chloromaleylacetate <=> 2-Maleylacetate. 2-Chloromaleylacetate + NADH <=> 2-Maleylacetate + NAD+ + Cl- (R05355, EC 1.3.1.32). Catalysed by maleylacetate reductase: macA.
  O-Phospho-L-serine <=> 3-Phosphonooxypyruvate. O-Phospho-L-serine + 2-Oxoglutarate <=> 3-Phosphonooxypyruvate + L-Glutamate (R04173, EC 2.6.1.52). Catalysed by phosphoserine aminotransferase: serC (Hsero_3694).
  2,3,4,5-Tetrahydrodipicolinate <=> (2S,4S)-4-Hydroxy-2,3,4,5-tetrahydrodipicolinate. 2,3,4,5-Tetrahydrodipicolinate + NAD+ + H2O <=> (2S,4S)-4-Hydroxy-2,3,4,5-tetrahydrodipicolinate + NADH + H+ (R04198, EC 1.17.1.8). Catalysed by 4-hydroxy-tetrahydrodipicolinate reductase: dapB (Hsero_0606).
  2,3,4,5-Tetrahydrodipicolinate <=> (2S,4S)-4-Hydroxy-2,3,4,5-tetrahydrodipicolinate. 2,3,4,5-Tetrahydrodipicolinate + NADP+ + H2O <=> (2S,4S)-4-Hydroxy-2,3,4,5-tetrahydrodipicolinate + NADPH + H+ (R04199, EC 1.17.1.8). Catalysed by 4-hydroxy-tetrahydrodipicolinate reductase: dapB.
  3-Chloro-cis,cis-muconate <=> Protoanemonin. 3-Chloro-cis,cis-muconate <=> Protoanemonin + Hydrochloric acid + CO2 (R05390, EC 5.5.1.1). Catalysed by muconate cycloisomerase: catB2.
  Protoanemonin <=> cis-Acetylacrylate. Protoanemonin + H2O <=> cis-Acetylacrylate (R05510, EC 3.1.1.45). Catalysed by carboxymethylenebutenolidase: Hsero_0456.
  2-Bromomaleylacetate <=> 2-Maleylacetate. 2-Bromomaleylacetate + NADH + H+ <=> 2-Maleylacetate + NAD+ + Bromide (R07781, EC 1.3.1.32). Catalysed by maleylacetate reductase: macA.
  2,3,4,5-Tetrahydrodipicolinate <=> N-Succinyl-2-L-amino-6-oxoheptanedioate. Succinyl-CoA + 2,3,4,5-Tetrahydrodipicolinate + H2O <=> CoA + N-Succinyl-2-L-amino-6-oxoheptanedioate (R04365, EC 2.3.1.117). Catalysed by 2,3,4,5-tetrahydropyridine-2,6-dicarboxylate N-succinyltransferase: dapD (Hsero_2162).
  N-Succinyl-LL-2,6-diaminoheptanedioate <=> N-Succinyl-2-L-amino-6-oxoheptanedioate. N-Succinyl-LL-2,6-diaminoheptanedioate + 2-Oxoglutarate <=> N-Succinyl-2-L-amino-6-oxoheptanedioate + L-Glutamate (R04475, EC 2.6.1.17). Catalysed by acetylornithine/N-succinyldiaminopimelate aminotransferase: argM (Hsero_3327); N-succinyldiaminopimelate aminotransferase: dapC (Hsero_2163).
  cis-4-Carboxymethylenebut-2-en-4-olide <=> 2-Maleylacetate. cis-4-Carboxymethylenebut-2-en-4-olide + H2O <=> 2-Maleylacetate (R03893, EC 3.1.1.45). Catalysed by carboxymethylenebutenolidase: Hsero_0456.
  Chloroacetaldehyde <=> Chloroacetic acid. Chloroacetaldehyde + NAD+ + H2O <=> Chloroacetic acid + NADH + H+ (R05286, EC 1.2.1.3). Catalysed by aldehyde dehydrogenase (NAD+): Hsero_0960, Hsero_1022, betB, Hsero_2254.
  Chloroacetic acid <=> Glycolate. Chloroacetic acid + H2O <=> Glycolate + Hydrochloric acid (R05287, EC 3.8.1.2). Catalysed by 2-haloacid dehalogenase: hadL (Hsero_1129), Hsero_4645.
  4-Methylmuconolactone <=> 3-Methyl-cis,cis-hexadienedioate (R05300, EC 5.5.1.1). Catalysed by muconate cycloisomerase: catB2.
  trans-3-Chloro-2-propene-1-ol <=> trans-3-Chloroallyl aldehyde. trans-3-Chloro-2-propene-1-ol + NAD+ <=> trans-3-Chloroallyl aldehyde + NADH + H+ (R05233, EC 1.1.1.1). Catalysed by alcohol dehydrogenase: adhC2; S-(hydroxymethyl)glutathione dehydrogenase / alcohol dehydrogenase: adhC; alcohol dehydrogenase, propanol-preferring: adhA.
  trans-3-Chloroallyl aldehyde <=> trans-3-Chloroacrylic acid. trans-3-Chloroallyl aldehyde + H2O <=> trans-3-Chloroacrylic acid + 2 H+ (R05237, EC 1.2.1.3). Catalysed by aldehyde dehydrogenase (NAD+): Hsero_0960, Hsero_1022, betB, Hsero_2254.
  cis-3-Chloro-2-propene-1-ol <=> cis-3-Chloroallyl aldehyde. cis-3-Chloro-2-propene-1-ol + NAD+ <=> cis-3-Chloroallyl aldehyde + NADH + H+ (R05234, EC 1.1.1.1). Catalysed by alcohol dehydrogenase: adhC2; S-(hydroxymethyl)glutathione dehydrogenase / alcohol dehydrogenase: adhC; alcohol dehydrogenase, propanol-preferring: adhA.
  cis-3-Chloroallyl aldehyde <=> cis-3-Chloroacrylic acid. cis-3-Chloroallyl aldehyde + H2O <=> cis-3-Chloroacrylic acid + 2 H+ (R05238, EC 1.2.1.3). Catalysed by aldehyde dehydrogenase (NAD+): Hsero_0960, Hsero_1022, betB, Hsero_2254.
  Phenylacetaldehyde <=> Phenylacetic acid. Phenylacetaldehyde + NAD+ + H2O <=> Phenylacetic acid + NADH + H+ (R02536, EC 1.2.1.39). Catalysed by phenylacetaldehyde dehydrogenase: Hsero_3954.
  Benzoylacetyl-CoA <=> Benzoyl-CoA. Benzoylacetyl-CoA + CoA <=> Benzoyl-CoA + Acetyl-CoA (R05506, EC 2.3.1.16). Catalysed by acetyl-CoA acyltransferase: phbA.
  3-(3-Hydroxyphenyl)propanoic acid <=> 3-(2,3-Dihydroxyphenyl)propanoate. 3-(3-Hydroxyphenyl)propanoic acid + Oxygen + NADH + H+ <=> 3-(2,3-Dihydroxyphenyl)propanoate + H2O + NAD+ (R06786, EC 1.14.13.127). Catalysed by 3-(3-hydroxy-phenyl)propionate hydroxylase: Hsero_0543, Hsero_1553, mhpA.
  4-Chlorocatechol <=> 3-Chloro-cis,cis-muconate. 4-Chlorocatechol + Oxygen <=> 3-Chloro-cis,cis-muconate (R04258, EC 1.13.11.1). Catalysed by catechol 1,2-dioxygenase: isoA, catA.
  cis-2-Chloro-4-carboxymethylenebut-2-en-1,4-olide <=> 2-Chloromaleylacetate. cis-2-Chloro-4-carboxymethylenebut-2-en-1,4-olide + H2O <=> 2-Chloromaleylacetate (R05511, EC 3.1.1.45). Catalysed by carboxymethylenebutenolidase: Hsero_0456.
  trans-4-Carboxymethylenebut-2-en-4-olide <=> 2-Maleylacetate. trans-4-Carboxymethylenebut-2-en-4-olide + H2O <=> 2-Maleylacetate (R06838, EC 3.1.1.45). Catalysed by carboxymethylenebutenolidase: Hsero_0456.
  Urea-1-carboxylate <=> CO2. Urea-1-carboxylate + H2O <=> 2 CO2 + 2 Ammonia (R00005, EC 3.5.1.54). Catalysed by allophanate hydrolase: Hsero_1413, gatA (Hsero_4470).
  Biuret <=> Urea-1-carboxylate. Biuret + H2O <=> Urea-1-carboxylate + Ammonia (R05563, EC 3.5.1.84). Catalysed by biuret amidohydrolase: Hsero_1408, Hsero_1410.
  Ferulate <=> Feruloyl-CoA. Ferulate + CoA + ATP <=> Feruloyl-CoA + Products of ATP breakdown (R05744, EC 6.2.1.34). Catalysed by trans-feruloyl-CoA synthase: Hsero_4007.
  2,5-Dichloro-carboxymethylenebut-2-en-4-olide <=> 2,5-Dichloro-4-oxohex-2-enedioate. 2,5-Dichloro-carboxymethylenebut-2-en-4-olide + H2O <=> 2,5-Dichloro-4-oxohex-2-enedioate (R06835, EC 3.1.1.45). Catalysed by carboxymethylenebutenolidase: Hsero_0456.
  2,5-Dichloro-4-oxohex-2-enedioate <=> 2-Chloro-3-oxoadipate. 2,5-Dichloro-4-oxohex-2-enedioate + 2 NADH + 2 H+ <=> 2-Chloro-3-oxoadipate + Hydrochloric acid + 2 NAD+ (R06848, EC 1.3.1.32). Catalysed by maleylacetate reductase: macA.
  4-Hydroxyphenacyl alcohol <=> 4-Hydroxybenzoate. 4-Hydroxyphenacyl alcohol + Oxygen <=> 4-Hydroxybenzoate + Formate (R01305, EC 1.13.11.41). Catalysed by 2,4'-dihydroxyacetophenone dioxygenase: Hsero_0585.
  1-Hydroxymethylnaphthalene <=> 1-Naphthaldehyde. 1-Hydroxymethylnaphthalene + NAD+ <=> 1-Naphthaldehyde + NADH + H+ (R06917, EC 1.1.1.1). Catalysed by alcohol dehydrogenase: adhC2; S-(hydroxymethyl)glutathione dehydrogenase / alcohol dehydrogenase: adhC; alcohol dehydrogenase, propanol-preferring: adhA.
  (2-Naphthyl)methanol <=> 2-Naphthaldehyde. (2-Naphthyl)methanol + NAD+ <=> 2-Naphthaldehyde + NADH + H+ (R06927, EC 1.1.1.1). Catalysed by alcohol dehydrogenase: adhC2; S-(hydroxymethyl)glutathione dehydrogenase / alcohol dehydrogenase: adhC; alcohol dehydrogenase, propanol-preferring: adhA.
  Phenylacetonitrile <=> 2-Phenylacetamide. Phenylacetonitrile + H2O <=> 2-Phenylacetamide (R07854, EC 4.2.1.84). Catalysed by nitrile hydratase subunit alpha: nthA; nitrile hydratase subunit beta: nthB.
  2-Phenylacetamide <=> Phenylacetic acid. 2-Phenylacetamide + H2O <=> Phenylacetic acid + Ammonia (R02540, EC 3.5.1.4). Catalysed by amidase: Hsero_0012, Hsero_0569, Hsero_0933, Hsero_1342, amiE, Hsero_3005, Hsero_4375.
  (S)-Mandelate <=> alpha-Oxo-benzeneacetic acid. (S)-Mandelate + FMN <=> alpha-Oxo-benzeneacetic acid + Reduced FMN (R07664, EC 1.1.99.31). Catalysed by (S)-mandelate dehydrogenase: lldD.
  alpha-Oxo-benzeneacetic acid <=> Benzaldehyde. alpha-Oxo-benzeneacetic acid <=> Benzaldehyde + CO2 (R01764, EC 4.1.1.7). Catalysed by benzoylformate decarboxylase: Hsero_1150.
  Bromoxynil <=> 3,5-Dibromo-4-hydroxybenzamide. Bromoxynil + H2O <=> 3,5-Dibromo-4-hydroxybenzamide (R07780, EC 4.2.1.84). Catalysed by nitrile hydratase subunit alpha: nthA; nitrile hydratase subunit beta: nthB.
  Benzonitrile <=> Benzamide. Benzonitrile + H2O <=> Benzamide (R05596, EC 4.2.1.84). Catalysed by nitrile hydratase subunit alpha: nthA; nitrile hydratase subunit beta: nthB.
  Benzamide <=> Benzoate. Benzamide + H2O <=> Benzoate + Ammonia (R05590, EC 3.5.1.4). Catalysed by amidase: Hsero_0012, Hsero_0569, Hsero_0933, Hsero_1342, amiE, Hsero_3005, Hsero_4375.
  Trinitrotoluene <=> 4-Hydroxylamino-2,6-dinitrotoluene. Trinitrotoluene + 2 NADPH + 2 H+ <=> 4-Hydroxylamino-2,6-dinitrotoluene + 2 NADP+ + H2O (R08014, EC 1.-.-.-). Catalysed by nitroreductase / dihydropteridine reductase: nfnB (Hsero_3770); N-ethylmaleimide reductase: Hsero_3111.
  Trinitrotoluene <=> 4-Hydroxylamino-2,6-dinitrotoluene. Trinitrotoluene + 2 NADH + 2 H+ <=> 4-Hydroxylamino-2,6-dinitrotoluene + 2 NAD+ + H2O (R08017, EC 1.-.-.-). Catalysed by nitroreductase / dihydropteridine reductase: nfnB; N-ethylmaleimide reductase: Hsero_3111.
  Trinitrotoluene <=> 2-Hydroxylamino-4,6-dinitrotoluene. Trinitrotoluene + 2 NADH + 2 H+ <=> 2-Hydroxylamino-4,6-dinitrotoluene + 2 NAD+ + H2O (R08042, EC 1.-.-.-). Catalysed by nitroreductase / dihydropteridine reductase: nfnB; N-ethylmaleimide reductase: Hsero_3111.
  2-Fluorobenzoate <=> 2-Fluorocyclohexadiene-cis,cis-1,2-diol-1-carboxylate. 2-Fluorobenzoate + NADH + H+ + Oxygen <=> 2-Fluorocyclohexadiene-cis,cis-1,2-diol-1-carboxylate + NAD+ (R08100, EC 1.14.12.10). Catalysed by benzoate/toluate 1,2-dioxygenase subunit alpha: cbeA; benzoate/toluate 1,2-dioxygenase subunit beta: cbeB; benzoate/toluate 1,2-dioxygenase reductase component: cbeC.
  2-Fluorobenzoate <=> 6-Fluorocyclohexadiene-cis,cis-1,2-diol-1-carboxylate. 2-Fluorobenzoate + NADH + H+ + Oxygen <=> 6-Fluorocyclohexadiene-cis,cis-1,2-diol-1-carboxylate + NAD+ (R08101, EC 1.14.12.10). Catalysed by benzoate/toluate 1,2-dioxygenase subunit alpha: cbeA; benzoate/toluate 1,2-dioxygenase subunit beta: cbeB; benzoate/toluate 1,2-dioxygenase reductase component: cbeC.
  3-Fluorocatechol <=> 2-Fluoro-cis,cis-muconate. 3-Fluorocatechol + Oxygen <=> 2-Fluoro-cis,cis-muconate (R08114, EC 1.13.11.1). Catalysed by catechol 1,2-dioxygenase: isoA, catA.
  5-Fluoromuconolactone <=> 2-Maleylacetate. 5-Fluoromuconolactone + H2O <=> 2-Maleylacetate + Hydrofluoric acid (R08120, EC 3.1.1.45). Catalysed by carboxymethylenebutenolidase: Hsero_0456.
  4-Fluorocatechol <=> 3-Fluoro-cis,cis-muconate. 4-Fluorocatechol + Oxygen <=> 3-Fluoro-cis,cis-muconate (R08115, EC 1.13.11.1). Catalysed by catechol 1,2-dioxygenase: isoA, catA.
  3-Fluoro-cis,cis-muconate <=> 4-Fluoromuconolactone (R08116, EC 5.5.1.1). Catalysed by muconate cycloisomerase: catB2.
  4-Fluoromuconolactone <=> 2-Maleylacetate. 4-Fluoromuconolactone + H2O <=> 2-Maleylacetate + Hydrofluoric acid (R08121, EC 3.1.1.45). Catalysed by carboxymethylenebutenolidase: Hsero_0456.
  3-Fluorobenzoate <=> 3-Fluorocyclohexadiene-cis,cis-1,2-diol-1-carboxylate. 3-Fluorobenzoate + NADH + Oxygen + H+ <=> 3-Fluorocyclohexadiene-cis,cis-1,2-diol-1-carboxylate + NAD+ (R08108, EC 1.14.12.10). Catalysed by benzoate/toluate 1,2-dioxygenase subunit alpha: cbeA; benzoate/toluate 1,2-dioxygenase subunit beta: cbeB; benzoate/toluate 1,2-dioxygenase reductase component: cbeC.
  3-Fluorocyclohexadiene-cis,cis-1,2-diol-1-carboxylate <=> 3-Fluorocatechol. 3-Fluorocyclohexadiene-cis,cis-1,2-diol-1-carboxylate + NAD+ <=> 3-Fluorocatechol + NADH + CO2 + H+ (R08111, EC 1.3.1.25). Catalysed by dihydroxycyclohexadiene carboxylate dehydrogenase: cbeD.
  3-Fluorobenzoate <=> 5-Fluorocyclohexadiene-cis,cis-1,2-diol-1-carboxylate. 3-Fluorobenzoate + NADH + H+ + Oxygen <=> 5-Fluorocyclohexadiene-cis,cis-1,2-diol-1-carboxylate + NAD+ (R08109, EC 1.14.12.10). Catalysed by benzoate/toluate 1,2-dioxygenase subunit alpha: cbeA; benzoate/toluate 1,2-dioxygenase subunit beta: cbeB; benzoate/toluate 1,2-dioxygenase reductase component: cbeC.
  5-Fluorocyclohexadiene-cis,cis-1,2-diol-1-carboxylate <=> 4-Fluorocatechol. 5-Fluorocyclohexadiene-cis,cis-1,2-diol-1-carboxylate + NAD+ <=> 4-Fluorocatechol + NADH + CO2 + H+ (R08112, EC 1.3.1.25). Catalysed by dihydroxycyclohexadiene carboxylate dehydrogenase: cbeD.
  4-Fluorobenzoate <=> 4-Fluorocyclohexadiene-cis,cis-1,2-diol-1-carboxylate. 4-Fluorobenzoate + NADH + H+ + Oxygen <=> 4-Fluorocyclohexadiene-cis,cis-1,2-diol-1-carboxylate + NAD+ (R08110, EC 1.14.12.10). Catalysed by benzoate/toluate 1,2-dioxygenase subunit alpha: cbeA; benzoate/toluate 1,2-dioxygenase subunit beta: cbeB; benzoate/toluate 1,2-dioxygenase reductase component: cbeC.
  4-Fluorocyclohexadiene-cis,cis-1,2-diol-1-carboxylate <=> 4-Fluorocatechol. 4-Fluorocyclohexadiene-cis,cis-1,2-diol-1-carboxylate + NAD+ <=> 4-Fluorocatechol + NADH + CO2 + H+ (R08113, EC 1.3.1.25). Catalysed by dihydroxycyclohexadiene carboxylate dehydrogenase: cbeD.
  L-Fucono-1,5-lactone <=> L-Fuconate. L-Fucono-1,5-lactone + H2O <=> L-Fuconate (R10689, EC 3.1.1.120). Catalysed by L-fucono-1,5-lactonase: Hsero_1052, Hsero_4499.
  L-Fuconate <=> 2-Dehydro-3-deoxy-L-fuconate. L-Fuconate <=> 2-Dehydro-3-deoxy-L-fuconate + H2O (R03688, EC 4.2.1.68). Catalysed by L-fuconate dehydratase: Hsero_1046.
  2-Dehydro-3-deoxy-L-fuconate <=> 2,4-Diketo-3-deoxy-L-fuconate. 2-Dehydro-3-deoxy-L-fuconate + NAD+ <=> 2,4-Diketo-3-deoxy-L-fuconate + NADH + H+ (R10690, EC 1.1.1.434). Catalysed by 2-dehydro-3-deoxy-L-fuconate 4-dehydrogenase: fabG (Hsero_3878).
  Tetrachlorocatechol <=> Tetrachloro-cis,cis-muconate. Tetrachlorocatechol + Oxygen <=> Tetrachloro-cis,cis-muconate (R09134, EC 1.13.11.1). Catalysed by catechol 1,2-dioxygenase: isoA, catA.
  2,3,5-Trichlorodienelactone <=> 2,3,5-Trichloromaleylacetate. 2,3,5-Trichlorodienelactone + H2O <=> 2,3,5-Trichloromaleylacetate (R09136, EC 3.1.1.45). Catalysed by carboxymethylenebutenolidase: Hsero_0456.
  2,3,5-Trichloromaleylacetate <=> 2,4-Dichloro-3-oxoadipate. 2,3,5-Trichloromaleylacetate + 2 NADH + 2 H+ <=> 2,4-Dichloro-3-oxoadipate + 2 NAD+ + Hydrochloric acid (R09137, EC 1.3.1.32). Catalysed by maleylacetate reductase: macA.
  2,3,5-Trichloromaleylacetate <=> 2,4-Dichloro-3-oxoadipate. 2,3,5-Trichloromaleylacetate + 2 NADPH + 2 H+ <=> 2,4-Dichloro-3-oxoadipate + 2 NADP+ + Hydrochloric acid (R09138, EC 1.3.1.32). Catalysed by maleylacetate reductase: macA.
  3-Chloro-2-methyldienelactone <=> 3-Chloro-2-methylmaleylacetate. 3-Chloro-2-methyldienelactone + H2O <=> 3-Chloro-2-methylmaleylacetate (R09220, EC 3.1.1.45). Catalysed by carboxymethylenebutenolidase: Hsero_0456.
  2-Chloro-5-methyl-cis-dienelactone <=> 2-Chloro-5-methylmaleylacetate. 2-Chloro-5-methyl-cis-dienelactone + H2O <=> 2-Chloro-5-methylmaleylacetate (R09222, EC 3.1.1.45). Catalysed by carboxymethylenebutenolidase: Hsero_0456.
  2-Chloro-5-methylmaleylacetate <=> 5-Methylmaleylacetate. 2-Chloro-5-methylmaleylacetate + NADH + H+ <=> 5-Methylmaleylacetate + NAD+ + Hydrochloric acid (R09223, EC 1.3.1.32). Catalysed by maleylacetate reductase: macA.
  5-Methylmaleylacetate <=> 2-Methyl-3-oxoadipate. 5-Methylmaleylacetate + NADH + H+ <=> 2-Methyl-3-oxoadipate + NAD+ (R09224, EC 1.3.1.32). Catalysed by maleylacetate reductase: macA.
  3-Hydroxyaminophenol <=> Aminohydroquinone (R06988, EC 5.4.4.3). Catalysed by 3-(hydroxyamino)phenol mutase: glnA (Hsero_3127).
  3-Hydroxyaminophenol <=> 4-Aminocatechol (R09284, EC 5.4.4.3). Catalysed by 3-(hydroxyamino)phenol mutase: glnA.
  Ethanol <=> Acetaldehyde. Ethanol + Ubiquinone <=> Acetaldehyde + Ubiquinol (R09479, EC 1.1.5.5). Catalysed by alcohol dehydrogenase (quinone), cytochrome c subunit: Hsero_3341, Hsero_4480.
  1D-chiro-Inositol <=> 1-Keto-D-chiro-inositol. 1D-chiro-Inositol + NAD+ <=> 1-Keto-D-chiro-inositol + NADH + H+ (R09951, EC 1.1.1.369). Catalysed by myo-inositol 2-dehydrogenase / D-chiro-inositol 1-dehydrogenase: Hsero_2421, Hsero_2422.
  Methanesulfonic acid <=> Sulfite. Methanesulfonic acid + Reduced FMN + Oxygen <=> FMN + Sulfite + H2O + Formaldehyde (R10206, EC 1.14.14.34, 1.14.14.5). Catalysed by FMN reductase: Hsero_0950, Hsero_1647; alkanesulfonate monooxygenase: ssuD (Hsero_1573), ssuD (Hsero_1649).
  Oxamate <=> Ammonia + Oxalate. Oxamate + H2O <=> Oxalate + Ammonia (R11617, EC 3.5.1.126). Catalysed by oxamate amidohydrolase: ggt (Hsero_3781).
  beta-L-Fucopyranose <=> L-Fucono-1,5-lactone. beta-L-Fucopyranose + NADP+ <=> L-Fucono-1,5-lactone + NADPH + H+ (R13105, EC 1.1.1.435). Catalysed by L-fucose dehydrogenase: Hsero_1047.
  3,24-Dioxocholest-4-en-26-oyl-CoA <=> 3-Oxochol-4-en-24-oyl-CoA. 3,24-Dioxocholest-4-en-26-oyl-CoA + CoA <=> 3-Oxochol-4-en-24-oyl-CoA + Propanoyl-CoA (R13467, EC 2.3.1.16). Catalysed by acetyl-CoA acyltransferase: phbA.
  3,22-Dioxochol-4-en-24-oyl-CoA <=> 3-Oxopregnene-20-carboxyl-CoA. 3,22-Dioxochol-4-en-24-oyl-CoA + CoA <=> 3-Oxopregnene-20-carboxyl-CoA + Acetyl-CoA (R13471, EC 2.3.1.16). Catalysed by acetyl-CoA acyltransferase: phbA.
  3-[(3aS,4S,5R,7aS)-5-Hydroxy-7a-methyl-1-oxooctahydro-1H-inden-4-yl]-3-oxopropanoyl-CoA <=> (3aS,4S,5R,7aS)-5-Hydroxy-7a-methyl-1-oxooctahydro-1H-indene-4-carboxyl-CoA + Acetyl-CoA. 3-[(3aS,4S,5R,7aS)-5-Hydroxy-7a-methyl-1-oxooctahydro-1H-inden-4-yl]-3-oxopropanoyl-CoA + CoA <=> (3aS,4S,5R,7aS)-5-Hydroxy-7a-methyl-1-oxooctahydro-1H-indene-4-carboxyl-CoA + Acetyl-CoA (R13479, EC 2.3.1.16). Catalysed by acetyl-CoA acyltransferase: phbA.
  9-Carboxy-6-methyl-3,7-dioxononanoyl-CoA <=> 7-Carboxy-4-methyl-5-oxoheptanoyl-CoA. 9-Carboxy-6-methyl-3,7-dioxononanoyl-CoA + CoA <=> 7-Carboxy-4-methyl-5-oxoheptanoyl-CoA + Acetyl-CoA (R13483, EC 2.3.1.16). Catalysed by acetyl-CoA acyltransferase: phbA.
  Guanidine <=> Carboxyguanidine. ATP + Guanidine + HCO3- <=> ADP + Orthophosphate + Carboxyguanidine (R13626, EC 6.3.4.26). Catalysed by urea/guanidine carboxylase: Hsero_4114, Hsero_4471.

## Other genes on the map
  rbsD (Hsero_1021): RbsD or FucU transport protein [K02431; EC 5.1.3.29]
  fdx (Hsero_2834): ferredoxin [2Fe-2S]-type protein [K04755]
  fdx (Hsero_2859): ferredoxin [2Fe-2S]-type protein [K04755]
  fdx (Hsero_3138): ferredoxin [2Fe-2S]-type protein [K04755]
  Hsero_0951: coenzyme F420-dependent N5,N10-methylene tetrahydromethanopterin reductase protein [K17228; EC 1.14.14.35]

## Modules complete in this genome
  Pentose phosphate pathway, non-oxidative phase, fructose-6P => ribose-5P (M00007)
  Entner-Doudoroff pathway, glucose-6P => glyceraldehyde-3P + pyruvate (M00008)
  Dissimilatory nitrate reduction, nitrate => ammonia (M00530)
  Benzoate degradation, benzoate => catechol / methylbenzoate => methylcatechol (M00551)
  Nicotinate degradation, nicotinate => fumarate (M00622)
  Catechol ortho-cleavage, catechol => 3-oxoadipate (M00568)
  Phosphate acetyltransferase-acetate kinase pathway, acetyl-CoA => acetate (M00579)
  CAM (Crassulacean acid metabolism), dark (M00168)
  Nitrogen fixation, nitrogen => ammonia (M00175)
  Methylcitrate cycle (M00982)
